# Biosynthesis of secondary metabolites - Parvimonas micra
KEGG pathway pmic01110
Organism: Parvimonas micra (Prokaryotes > Bacteria > other Bacillota > Parvimonas)
Projected from a reference pathway through KEGG orthologs, so not all of it need apply to this organism.
Class: Pathway map

[C10-C20 isoprenoid biosynthesis, bacteria (module M00364, complete in this genome)]
1. Dimethylallyl diphosphate + Isopentenyl diphosphate <=> Geranyl diphosphate. Dimethylallyl diphosphate + Isopentenyl diphosphate <=> Diphosphate + Geranyl diphosphate (R01658, EC 2.5.1.1). Catalysed by geranylgeranyl diphosphate synthase, type II: NW74_05835.
2. Geranyl diphosphate + Isopentenyl diphosphate <=> trans,trans-Farnesyl diphosphate. Geranyl diphosphate + Isopentenyl diphosphate <=> Diphosphate + trans,trans-Farnesyl diphosphate (R02003, EC 2.5.1.10). Catalysed by geranylgeranyl diphosphate synthase, type II: NW74_05835.
3. trans,trans-Farnesyl diphosphate + Isopentenyl diphosphate <=> Geranylgeranyl diphosphate. trans,trans-Farnesyl diphosphate + Isopentenyl diphosphate <=> Diphosphate + Geranylgeranyl diphosphate (R02061, EC 2.5.1.29). Catalysed by geranylgeranyl diphosphate synthase, type II: NW74_05835.

[C5 isoprenoid biosynthesis, non-mevalonate pathway (module M00096, partly present)]
1. D-Glyceraldehyde 3-phosphate + Pyruvate <=> 1-Deoxy-D-xylulose 5-phosphate. Pyruvate + D-Glyceraldehyde 3-phosphate <=> 1-Deoxy-D-xylulose 5-phosphate + CO2 (R05636, EC 2.2.1.7). Catalysed by 1-deoxy-D-xylulose-5-phosphate synthase: NW74_05345.
2. 1-Deoxy-D-xylulose 5-phosphate <=> 2-C-Methyl-D-erythritol 4-phosphate. Reaction R05688. No gene is listed for this step.
3. 2-C-Methyl-D-erythritol 4-phosphate <=> 4-(Cytidine 5'-diphospho)-2-C-methyl-D-erythritol. 2-C-Methyl-D-erythritol 4-phosphate + CTP <=> 4-(Cytidine 5'-diphospho)-2-C-methyl-D-erythritol + Diphosphate (R05633, EC 2.7.7.60). Catalysed by 2-C-methyl-D-erythritol 4-phosphate cytidylyltransferase: NW74_04360.
4. 4-(Cytidine 5'-diphospho)-2-C-methyl-D-erythritol <=> 2-Phospho-4-(cytidine 5'-diphospho)-2-C-methyl-D-erythritol. 4-(Cytidine 5'-diphospho)-2-C-methyl-D-erythritol + ATP <=> 2-Phospho-4-(cytidine 5'-diphospho)-2-C-methyl-D-erythritol + ADP (R05634, EC 2.7.1.148). Catalysed by 4-diphosphocytidyl-2-C-methyl-D-erythritol kinase: NW74_06350.
5. 2-Phospho-4-(cytidine 5'-diphospho)-2-C-methyl-D-erythritol <=> 2-C-Methyl-D-erythritol 2,4-cyclodiphosphate. 2-Phospho-4-(cytidine 5'-diphospho)-2-C-methyl-D-erythritol <=> 2-C-Methyl-D-erythritol 2,4-cyclodiphosphate + CMP (R05637, EC 4.6.1.12). Catalysed by 2-C-methyl-D-erythritol 2,4-cyclodiphosphate synthase: NW74_04355.
6. 2-C-Methyl-D-erythritol 2,4-cyclodiphosphate <=> 1-Hydroxy-2-methyl-2-butenyl 4-diphosphate. 2-C-Methyl-D-erythritol 2,4-cyclodiphosphate + 2 Reduced ferredoxin <=> 1-Hydroxy-2-methyl-2-butenyl 4-diphosphate + H2O + 2 Oxidized ferredoxin (R08689, EC 1.17.7.1). Catalysed by (E)-4-hydroxy-3-methylbut-2-enyl-diphosphate synthase: NW74_04385. Alternatively: 1-Hydroxy-2-methyl-2-butenyl 4-diphosphate + H2O + Oxidized flavodoxin <=> 2-C-Methyl-D-erythritol 2,4-cyclodiphosphate + Reduced flavodoxin (R10859, EC 1.17.7.3). Catalysed by (E)-4-hydroxy-3-methylbut-2-enyl-diphosphate synthase: NW74_04385.
7. 1-Hydroxy-2-methyl-2-butenyl 4-diphosphate <=> Isopentenyl diphosphate. 1-Hydroxy-2-methyl-2-butenyl 4-diphosphate + 2 Reduced ferredoxin + 2 H+ <=> Isopentenyl diphosphate + 2 Oxidized ferredoxin + H2O (R05884, EC 1.17.7.4). Catalysed by 4-hydroxy-3-methylbut-2-en-1-yl diphosphate reductase: NW74_04450.
8. Isopentenyl diphosphate <=> Dimethylallyl diphosphate (R01123, EC 5.3.3.2). Catalysed by isopentenyl-diphosphate Delta-isomerase: NW74_00220.

[Further reactions]
- Glycine <=> L-Serine. 5,10-Methylenetetrahydrofolate + Glycine + H2O <=> Tetrahydrofolate + L-Serine (R00945, EC 2.1.2.1). Catalysed by glycine hydroxymethyltransferase: NW74_03360.
- Glycine <=> Ammonia. Glycine + Tetrahydrofolate + NAD+ <=> 5,10-Methylenetetrahydrofolate + Ammonia + CO2 + NADH + H+ (R01221, EC 1.4.1.27). Catalysed by glycine cleavage system P protein (glycine dehydrogenase) subunit 1: NW74_07110; glycine cleavage system P protein (glycine dehydrogenase) subunit 2: NW74_07115; dihydrolipoyl dehydrogenase: NW74_01935, NW74_05165; glycine cleavage system T protein (aminomethyltransferase): NW74_07105; glycine cleavage system H protein: NW74_02200.
- Riboflavin <=> FMN. ATP + Riboflavin <=> ADP + FMN (R00549, EC 2.7.1.26). Catalysed by riboflavin kinase / FMN adenylyltransferase: NW74_02170.
- FMN <=> FAD. ATP + FMN <=> Diphosphate + FAD (R00161, EC 2.7.7.2). Catalysed by riboflavin kinase / FMN adenylyltransferase: NW74_02170.
- Anthraniloyl-CoA <=> 2-Methylquinolin-4-ol. Anthraniloyl-CoA + 2 Malonyl-CoA <=> 2-Methylquinolin-4-ol + 3 CO2 + 3 CoA (R12049, EC 2.3.1.-). Catalysed by acyl carrier protein: NW74_03895, NW74_06770.
- L-Methionine <=> S-Adenosyl-L-methionine. Orthophosphate + Diphosphate + S-Adenosyl-L-methionine <=> ATP + L-Methionine + H2O (R00177, EC 2.5.1.6). Catalysed by S-adenosylmethionine synthetase: NW74_04350.
- Ammonia <=> L-Glutamine. ATP + L-Glutamate + Ammonia <=> ADP + Orthophosphate + L-Glutamine (R00253, EC 6.3.1.2). Catalysed by glutamine synthetase: NW74_04655.
- Carbamoyl phosphate <=> L-Citrulline. Carbamoyl phosphate + L-Ornithine <=> Orthophosphate + L-Citrulline (R01398, EC 2.1.3.3). Catalysed by ornithine carbamoyltransferase: NW74_01345.
- trans,trans-Farnesyl diphosphate <=> di-trans,poly-cis-Undecaprenyl diphosphate. trans,trans-Farnesyl diphosphate + 8 Isopentenyl diphosphate <=> di-trans,poly-cis-Undecaprenyl diphosphate + 8 Diphosphate (R06447, EC 2.5.1.31). Catalysed by undecaprenyl diphosphate synthase: NW74_04400.
- Acyl-carrier protein + Malonyl-CoA <=> Malonyl-[acyl-carrier protein]. Malonyl-CoA + Acyl-carrier protein <=> CoA + Malonyl-[acyl-carrier protein] (R01626, EC 2.3.1.39). Catalysed by [acyl-carrier-protein] S-malonyltransferase: NW74_06730.
- Acetyl-CoA <=> Malonyl-CoA. ATP + Acetyl-CoA + HCO3- <=> ADP + Orthophosphate + Malonyl-CoA (R00742, EC 6.4.1.2). Catalysed by acetyl-CoA carboxylase, biotin carboxylase subunit: NW74_06760; acetyl-CoA carboxylase carboxyl transferase subunit alpha: NW74_06750; acetyl-CoA carboxylase carboxyl transferase subunit beta: NW74_06755; acetyl-CoA carboxylase biotin carboxyl carrier protein: NW74_06765.
- Acetaldehyde <=> Acetate. Acetaldehyde + NAD+ + H2O <=> Acetate + NADH + H+ (R00710, EC 1.2.1.3). Catalysed by aldehyde dehydrogenase (NAD+): NW74_01695.
- Malonyl-CoA <=> Dodecanoyl-[acyl-carrier protein]. Malonyl-CoA + Acetyl-CoA <=> Dodecanoyl-[acyl-carrier protein] (R11671). Catalysed by 3-oxoacyl-[acyl-carrier protein] reductase: NW74_06725, NW74_07035; [acyl-carrier-protein] S-malonyltransferase: NW74_06730.
- Pyruvate <=> Phosphoenolpyruvate. ATP + Pyruvate <=> ADP + Phosphoenolpyruvate (R00200, EC 2.7.1.40). Catalysed by pyruvate kinase: NW74_04255.
- Pyruvate <=> Acetyl-CoA. Pyruvate + CoA + NAD+ <=> Acetyl-CoA + CO2 + NADH + H+ (R00209, EC 1.2.1.104). Catalysed by pyruvate dehydrogenase E1 component subunit alpha: NW74_05180; pyruvate dehydrogenase E1 component subunit beta: NW74_05175; dihydrolipoyl dehydrogenase: NW74_01935, NW74_05165; pyruvate dehydrogenase E2 component (dihydrolipoyllysine-residue acetyltransferase): NW74_05170.
- Dimethylallyl diphosphate <=> tRNA containing 6-isopentenyladenosine. Dimethylallyl diphosphate + tRNA adenine <=> Diphosphate + tRNA containing 6-isopentenyladenosine (R01122, EC 2.5.1.75). Catalysed by tRNA dimethylallyltransferase: NW74_03745.
- Dimethylallyl diphosphate <=> 1-Hydroxy-2-methyl-2-butenyl 4-diphosphate. Dimethylallyl diphosphate + 2 Oxidized ferredoxin + H2O <=> 1-Hydroxy-2-methyl-2-butenyl 4-diphosphate + 2 Reduced ferredoxin + 2 H+ (R08210, EC 1.17.7.4). Catalysed by 4-hydroxy-3-methylbut-2-en-1-yl diphosphate reductase: NW74_04450.
- 2-Oxoglutarate <=> Succinyl-CoA. 2-Oxoglutarate + CoA + NAD+ <=> Succinyl-CoA + CO2 + NADH + H+ (R08549, EC 1.2.1.105). Catalysed by dihydrolipoyl dehydrogenase: NW74_01935, NW74_05165.
- L-Glutamate <=> N-Acetyl-L-glutamate. Acetyl-CoA + L-Glutamate <=> CoA + N-Acetyl-L-glutamate (R00259, EC 2.3.1.1). Catalysed by N-acetylglutamate synthase: NW74_06875.
- 3-Phospho-D-glycerate <=> 3-Phospho-D-glyceroyl phosphate. ATP + 3-Phospho-D-glycerate <=> ADP + 3-Phospho-D-glyceroyl phosphate (R01512, EC 2.7.2.3). Catalysed by phosphoglycerate kinase: pgk (NW74_03500).
- L-Serine <=> Pyruvate. L-Serine <=> Pyruvate + Ammonia (R00220, EC 4.3.1.17). Catalysed by L-serine dehydratase: NW74_06585, NW74_06590.
- L-Cystathionine <=> L-Homocysteine. L-Cystathionine + H2O <=> L-Homocysteine + Ammonia + Pyruvate (R01286, EC 4.4.1.13). Catalysed by cysteine-S-conjugate beta-lyase: NW74_04345.
- L-Homocysteine <=> L-Methionine. 5-Methyltetrahydropteroyltri-L-glutamate + L-Homocysteine <=> Tetrahydropteroyltri-L-glutamate + L-Methionine (R04405, EC 2.1.1.14). Catalysed by 5-methyltetrahydropteroyltriglutamate--homocysteine methyltransferase: NW74_05540.
- 2-Phospho-D-glycerate <=> Phosphoenolpyruvate. 2-Phospho-D-glycerate <=> Phosphoenolpyruvate + H2O (R00658, EC 4.2.1.11). Catalysed by enolase 1/2/3: eno (NW74_03510).
- 2-Phospho-D-glycerate <=> 3-Phospho-D-glycerate (R01518, EC 5.4.2.11). Catalysed by 2,3-bisphosphoglycerate-dependent phosphoglycerate mutase: gpmA (NW74_01390).
- Ammonia <=> Carbamoyl phosphate. ATP + Ammonia + HCO3- <=> ADP + Carbamoyl phosphate + H2O (R00150, EC 2.7.2.2). Catalysed by carbamate kinase: NW74_01350.
- ATP + Glycerol <=> ADP + sn-Glycerol 3-phosphate (R00847, EC 2.7.1.30). Catalysed by glycerol kinase: glpK (NW74_00510).
- ADP <=> ATP. ATP + H2O <=> ADP + Orthophosphate (R00086, EC 3.6.1.15). Catalysed by nucleoside-triphosphatase: NW74_06285.
- Links D-Glyceraldehyde and D-Glycerate. D-Glyceraldehyde + NAD+ + H2O <=> D-Glycerate + NADH + H+ (R01752, EC 1.2.1.3). Catalysed by aldehyde dehydrogenase (NAD+): NW74_01695.
- Phosphatidate <=> CDP-diacylglycerol. CTP + Phosphatidate <=> Diphosphate + CDP-diacylglycerol (R01799, EC 2.7.7.41). Catalysed by phosphatidate cytidylyltransferase: NW74_04395.
- Phosphatidate <=> 1-Acyl-sn-glycerol 3-phosphate. Phosphatidate + CoA <=> 1-Acyl-sn-glycerol 3-phosphate + Acyl-CoA (R02241, EC 2.3.1.51). Catalysed by 1-acyl-sn-glycerol-3-phosphate acyltransferase: NW74_04455.
- sn-Glycerol 3-phosphate <=> Glycerone phosphate. sn-Glycerol 3-phosphate + NAD+ <=> Glycerone phosphate + NADH + H+ (R00842, EC 1.1.1.94). Catalysed by glycerol-3-phosphate dehydrogenase (NAD(P)+): NW74_00335.
- sn-Glycerol 3-phosphate <=> Glycerone phosphate. sn-Glycerol 3-phosphate + NADP+ <=> Glycerone phosphate + NADPH + H+ (R00844, EC 1.1.1.94). Catalysed by glycerol-3-phosphate dehydrogenase (NAD(P)+): NW74_00335.
- sn-Glycerol 3-phosphate <=> Glycerone phosphate. sn-Glycerol 3-phosphate + FAD <=> Glycerone phosphate + FADH2 (R00848, EC 1.1.5.3). Catalysed by glycerol-3-phosphate dehydrogenase: NW74_03585.
- sn-Glycerol 3-phosphate <=> 1-Acyl-sn-glycerol 3-phosphate. Acyl phosphate + sn-Glycerol 3-phosphate <=> 1-Acyl-sn-glycerol 3-phosphate + Orthophosphate (R12241, EC 2.3.1.275). Catalysed by acyl phosphate:glycerol-3-phosphate acyltransferase: NW74_02075.
- D-Ribulose 5-phosphate <=> D-Xylulose 5-phosphate (R01529, EC 5.1.3.1). Catalysed by ribulose-phosphate 3-epimerase: NW74_05485.
- D-Fructose 6-phosphate <=> D-Fructose 1,6-bisphosphate. ATP + D-Fructose 6-phosphate <=> ADP + D-Fructose 1,6-bisphosphate (R00756, EC 2.7.1.11). Catalysed by 6-phosphofructokinase 1: NW74_04260.
- D-Fructose 1,6-bisphosphate <=> Glycerone phosphate + D-Glyceraldehyde 3-phosphate (R01068, EC 4.1.2.13). Catalysed by fructose-bisphosphate aldolase, class I: NW74_07410.
- D-Glyceraldehyde 3-phosphate <=> Glycerone phosphate (R01015, EC 5.3.1.1). Catalysed by triosephosphate isomerase (TIM): tpiA (NW74_03505).
- D-Glyceraldehyde 3-phosphate <=> 3-Phospho-D-glyceroyl phosphate. D-Glyceraldehyde 3-phosphate + Orthophosphate + NAD+ <=> 3-Phospho-D-glyceroyl phosphate + NADH + H+ (R01061, EC 1.2.1.12). Catalysed by glyceraldehyde 3-phosphate dehydrogenase (phosphorylating): NW74_03495.
- D-Glyceraldehyde 3-phosphate + D-Fructose 6-phosphate <=> D-Erythrose 4-phosphate + D-Xylulose 5-phosphate. D-Fructose 6-phosphate + D-Glyceraldehyde 3-phosphate <=> D-Erythrose 4-phosphate + D-Xylulose 5-phosphate (R01067, EC 2.2.1.1). Catalysed by transketolase: NW74_05080.
- D-Glyceraldehyde 3-phosphate + Sedoheptulose 7-phosphate <=> D-Xylulose 5-phosphate + D-Ribose 5-phosphate. Sedoheptulose 7-phosphate + D-Glyceraldehyde 3-phosphate <=> D-Ribose 5-phosphate + D-Xylulose 5-phosphate (R01641, EC 2.2.1.1). Catalysed by transketolase: NW74_05080.
- D-Ribose 5-phosphate <=> 5-Phospho-alpha-D-ribose 1-diphosphate. ATP + D-Ribose 5-phosphate <=> AMP + 5-Phospho-alpha-D-ribose 1-diphosphate (R01049, EC 2.7.6.1). Catalysed by ribose-phosphate pyrophosphokinase: NW74_04550.
- D-Ribose 5-phosphate <=> D-Ribulose 5-phosphate (R01056, EC 5.3.1.6). Catalysed by ribose 5-phosphate isomerase B: NW74_00330.
- D-Glyceraldehyde 3-phosphate + Sedoheptulose 7-phosphate <=> D-Erythrose 4-phosphate + D-Fructose 6-phosphate. Sedoheptulose 7-phosphate + D-Glyceraldehyde 3-phosphate <=> D-Erythrose 4-phosphate + D-Fructose 6-phosphate (R08575, EC 2.2.1.2). Catalysed by transaldolase: NW74_07310.
- D-Fructose 6-phosphate <=> D-Fructose 1,6-bisphosphate. D-Fructose 1,6-bisphosphate + H2O <=> D-Fructose 6-phosphate + Orthophosphate (R00762, EC 3.1.3.11). Catalysed by fructose-1,6-bisphosphatase II: NW74_07305.
- 2-Oxoadipate <=> Glutaryl-CoA. 2-Oxoadipate + CoA + NAD+ <=> Glutaryl-CoA + CO2 + NADH + H+ (R01933, EC 1.2.1.-). Catalysed by dihydrolipoyl dehydrogenase: NW74_01935, NW74_05165.
- L-Arginine <=> L-Citrulline. L-Arginine + H2O <=> L-Citrulline + Ammonia (R00552, EC 3.5.3.6). Catalysed by arginine deiminase: NW74_01605.
- (S)-Malate <=> Fumarate. (S)-Malate <=> Fumarate + H2O (R01082, EC 4.2.1.2). Catalysed by fumarate hydratase, class II: NW74_00435.
- D-Glucose 1-phosphate <=> alpha-D-Glucose 6-phosphate (R00959, EC 5.4.2.2). Catalysed by phosphoglucomutase: NW74_05100.
- alpha-D-Glucose 6-phosphate <=> beta-D-Glucose 6-phosphate (R02739, EC 5.3.1.9). Catalysed by glucose-6-phosphate isomerase: NW74_01760.
- alpha-D-Glucose 6-phosphate <=> beta-D-Fructose 6-phosphate (R02740, EC 5.3.1.9). Catalysed by glucose-6-phosphate isomerase: NW74_01760.
- alpha-D-Glucose 6-phosphate <=> D-Fructose 6-phosphate (R13199, EC 5.3.1.9). Catalysed by glucose-6-phosphate isomerase: NW74_01760.
- D-Glucose 1-phosphate <=> D-Glucose 6-phosphate (R08639, EC 5.4.2.2). Catalysed by phosphoglucomutase: NW74_05100.
- D-Glucose 6-phosphate <=> D-Fructose 6-phosphate (R00771, EC 5.3.1.9). Catalysed by glucose-6-phosphate isomerase: NW74_01760.
- Aminofructose 6-phosphate <=> Iminoerythrose 4-phosphate. Aminofructose 6-phosphate + D-Ribose 5-phosphate <=> Iminoerythrose 4-phosphate + Sedoheptulose 7-phosphate (R06590, EC 2.2.1.1). Catalysed by transketolase: NW74_05080.
- AMP <=> ADP. ATP + AMP <=> 2 ADP (R00127, EC 2.7.4.3). Catalysed by adenylate kinase: NW74_03005.
- IMP <=> 1-(5'-Phosphoribosyl)-5-formamido-4-imidazolecarboxamide. IMP + H2O <=> 1-(5'-Phosphoribosyl)-5-formamido-4-imidazolecarboxamide (R01127, EC 3.5.4.10). Catalysed by phosphoribosylaminoimidazolecarboxamide formyltransferase / IMP cyclohydrolase: NW74_03410.
- IMP <=> Xanthosine 5'-phosphate. IMP + NAD+ + H2O <=> Xanthosine 5'-phosphate + NADH + H+ (R01130, EC 1.1.1.205). Catalysed by IMP dehydrogenase: NW74_02195.
- Xanthosine 5'-phosphate <=> Xanthine. Xanthosine 5'-phosphate + Diphosphate <=> Xanthine + 5-Phospho-alpha-D-ribose 1-diphosphate (R02142, EC 2.4.2.8). Catalysed by hypoxanthine phosphoribosyltransferase: NW74_04180, NW74_05415.
- Xanthosine <=> Xanthine. Xanthosine + Orthophosphate <=> Xanthine + alpha-D-Ribose 1-phosphate (R02297, EC 2.4.2.1). Catalysed by purine-nucleoside phosphorylase: NW74_05955.
- L-Asparagine <=> L-Aspartate. ATP + L-Aspartate + Ammonia <=> AMP + Diphosphate + L-Asparagine (R00483, EC 6.3.1.1). Catalysed by aspartate--ammonia ligase: NW74_05590.
- L-Asparagine <=> L-Aspartate. L-Asparagine + H2O <=> L-Aspartate + Ammonia (R00485, EC 3.5.1.1). Catalysed by L-asparaginase: NW74_05190.
- L-Asparagine <=> L-Aspartate. ATP + L-Aspartate + L-Glutamine + H2O <=> AMP + Diphosphate + L-Asparagine + L-Glutamate (R00578, EC 6.3.5.4). Catalysed by asparagine synthase (glutamine-hydrolysing): NW74_01805.
- Ethanol <=> Acetaldehyde. Ethanol + NAD+ <=> Acetaldehyde + NADH + H+ (R00754, EC 1.1.1.1). Catalysed by alcohol dehydrogenase, propanol-preferring: adhP (NW74_00650).
- 5-Phosphoribosylamine <=> 5-Phospho-alpha-D-ribose 1-diphosphate. 5-Phosphoribosylamine + Diphosphate + L-Glutamate <=> L-Glutamine + 5-Phospho-alpha-D-ribose 1-diphosphate + H2O (R01072, EC 2.4.2.14). Catalysed by amidophosphoribosyltransferase: NW74_03400.
- 5-Phosphoribosylamine <=> 5'-Phosphoribosylglycinamide. ATP + 5-Phosphoribosylamine + Glycine <=> ADP + Orthophosphate + 5'-Phosphoribosylglycinamide (R04144, EC 6.3.4.13). Catalysed by phosphoribosylamine---glycine ligase: NW74_03415, NW74_07505.
- 5'-Phosphoribosylglycinamide <=> 5'-Phosphoribosyl-N-formylglycinamide. 10-Formyltetrahydrofolate + 5'-Phosphoribosylglycinamide <=> Tetrahydrofolate + 5'-Phosphoribosyl-N-formylglycinamide (R04325, EC 2.1.2.2). Catalysed by phosphoribosylglycinamide formyltransferase 1: NW74_03405.
- 5'-Phosphoribosyl-N-formylglycinamide <=> 2-(Formamido)-N1-(5'-phosphoribosyl)acetamidine. ATP + 5'-Phosphoribosyl-N-formylglycinamide + L-Glutamine + H2O <=> ADP + Orthophosphate + 2-(Formamido)-N1-(5'-phosphoribosyl)acetamidine + L-Glutamate (R04463, EC 6.3.5.3). Catalysed by phosphoribosylformylglycinamidine synthase: NW74_03390.
- 2-(Formamido)-N1-(5'-phosphoribosyl)acetamidine <=> Aminoimidazole ribotide. ATP + 2-(Formamido)-N1-(5'-phosphoribosyl)acetamidine <=> ADP + Orthophosphate + Aminoimidazole ribotide (R04208, EC 6.3.3.1). Catalysed by phosphoribosylformylglycinamidine cyclo-ligase: NW74_03385.
- 5-Carboxyamino-1-(5-phospho-D-ribosyl)imidazole <=> 1-(5-Phospho-D-ribosyl)-5-amino-4-imidazolecarboxylate (R07405, EC 5.4.99.18). Catalysed by 5-(carboxyamino)imidazole ribonucleotide mutase: NW74_03380.
- 1-(5-Phospho-D-ribosyl)-5-amino-4-imidazolecarboxylate <=> 1-(5'-Phosphoribosyl)-5-amino-4-(N-succinocarboxamide)-imidazole. ATP + 1-(5-Phospho-D-ribosyl)-5-amino-4-imidazolecarboxylate + L-Aspartate <=> ADP + Orthophosphate + 1-(5'-Phosphoribosyl)-5-amino-4-(N-succinocarboxamide)-imidazole (R04591, EC 6.3.2.6). Catalysed by phosphoribosylaminoimidazole-succinocarboxamide synthase: NW74_03375, NW74_03395.
- 1-(5'-Phosphoribosyl)-5-amino-4-(N-succinocarboxamide)-imidazole <=> 1-(5'-Phosphoribosyl)-5-amino-4-imidazolecarboxamide. 1-(5'-Phosphoribosyl)-5-amino-4-(N-succinocarboxamide)-imidazole <=> Fumarate + 1-(5'-Phosphoribosyl)-5-amino-4-imidazolecarboxamide (R04559, EC 4.3.2.2). Catalysed by adenylosuccinate lyase: NW74_02875.
- 1-(5'-Phosphoribosyl)-5-amino-4-imidazolecarboxamide <=> 1-(5'-Phosphoribosyl)-5-formamido-4-imidazolecarboxamide. 10-Formyltetrahydrofolate + 1-(5'-Phosphoribosyl)-5-amino-4-imidazolecarboxamide <=> Tetrahydrofolate + 1-(5'-Phosphoribosyl)-5-formamido-4-imidazolecarboxamide (R04560, EC 2.1.2.3). Catalysed by phosphoribosylaminoimidazolecarboxamide formyltransferase / IMP cyclohydrolase: NW74_03410.
- UDP-glucose <=> D-Glucose 1-phosphate. UTP + D-Glucose 1-phosphate <=> Diphosphate + UDP-glucose (R00289, EC 2.7.7.9). Catalysed by UTP--glucose-1-phosphate uridylyltransferase: NW74_07560.
- Enzyme N6-(dihydrolipoyl)lysine + NAD+ <=> Enzyme N6-(lipoyl)lysine + NADH + H+ (R07618, EC 1.8.1.4). Catalysed by dihydrolipoyl dehydrogenase: NW74_01935, NW74_05165.

[Other genes on the map]
- NW74_01545: pyruvate phosphate dikinase [K01006; EC 2.7.9.1]
- NW74_03900: fatty acid/phospholipid synthesis protein PlsX [K03621; EC 2.3.1.274]

[Modules complete in this genome]
- C10-C20 isoprenoid biosynthesis, bacteria (M00364)
